Nicotinate and nicotinamide metabolism in Alistipes senegalensis
Subsystem of 1288121.0 (lanl/friendlyNets), a genome-scale metabolic model of Alistipes senegalensis. It holds 14 reactions and 12 genes.
The model file names no subsystems; reactions are grouped by the subsystem or pathway that their identifiers have in BiGG, VMH, KEGG or MetaCyc, so a group may be only a fragment of its pathway.

reaction | equation | compartment | EC | gene rule | PMID
rxn01670_c0: Nicotinamide ribonucleotide phosphohydrolase | Nicotinamide ribonucleotide + H2O => N-Ribosylnicotinamide + Phosphate | cytosol | 3.1.3.5 | UEA88544.1 or UEA86052.1 | -
rxn01646_c0: N-Ribosylnicotinamide:orthophosphate ribosyltransferase | Phosphate + N-Ribosylnicotinamide <=> Nicotinamide + H+ + Ribose 1-phosphate | cytosol | 2.4.2.1 | UEA86764.1 or UEA88757.1 | -
rxn01647_c0: Nicotinate D-ribonucleoside:orthophosphate ribosyltransferase | Phosphate + Nicotinate D-ribonucleoside <=> Niacin + H+ + Ribose 1-phosphate | cytosol | 2.4.2.1 | UEA86764.1 or UEA88757.1 | -
rxn01265_c0: Nicotinate D-ribonucleotide:diphosphate phosphoribosyltransferase | PRPP + Niacin => PPi + Nicotinate ribonucleotide | cytosol | 2.4.2.11 | - | -
rxn02400_c0: Nicotinate D-ribonucleotide phosphohydrolase | Nicotinate ribonucleotide + H2O => Nicotinate D-ribonucleoside + Phosphate | cytosol | 3.1.3.5 | UEA88544.1 or UEA86052.1 | -
rxn39982_c0: nicotinate D-ribonucleoside ribohydrolase | H2O + Nicotinate D-ribonucleoside => H+ + D-Ribose + Niacin | cytosol | - | - | -
rxn01669_c0: Nicotinamide-D-ribonucleotide amidohydrolase | H2O + Nicotinamide ribonucleotide <=> NH3 + Nicotinate ribonucleotide | cytosol | 3.5.1.42 | UEA86372.1 | -
rxn02155_c0: ATP:nicotinamide-nucleotide adenylyltransferase | ATP + Nicotinate ribonucleotide <=> Deamido-NAD + PPi | cytosol | 2.7.7.1, 2.7.7.18 | UEA87180.1 | -
rxn00138_c0: deamido-NAD+:ammonia ligase (AMP-forming) | ATP + NH3 + Deamido-NAD => NAD + PPi + AMP + 2 H+ | cytosol | 6.3.1.5, 6.3.5.1 | UEA86549.1 or UEA88067.1 | -
rxn00105_c0: ATP:nicotinamide-nucleotide adenylyltransferase | ATP + Nicotinamide ribonucleotide => NAD + PPi | cytosol | 2.7.7.1, 2.7.7.18 | UEA87180.1 | -
rxn00077_c0: ATP:NAD+ 2'-phosphotransferase | ATP + NAD => NADP + ADP + H+ | cytosol | 2.7.1.23 | UEA86313.1 | -
rxn00338_c0: L-aspartate:oxygen oxidoreductase | O2 + L-Aspartate => H2O2 + H+ + Iminoaspartate | cytosol | 1.4.3.16 | UEA88496.1 | -
rxn02988_c0: glycerone phosphate:iminosuccinate alkyltransferase (cyclizing) | Glycerone-phosphate + Iminoaspartate => Quinolinate + 2 H2O + Phosphate | cytosol | 2.5.1.72 | UEA85861.1 | -
rxn02402_c0: Nicotinate-nucleotide:pyrophosphate phosphoribosyltransferase (carboxylating) | H+ + PRPP + Quinolinate => CO2 + PPi + Nicotinate ribonucleotide | cytosol | 2.4.2.19 | UEA86682.1 | -